Model Exported from COBRA Toolbox (emilpaulitz/PCM): MetaCyc:2-carboxy-1,4-naphthoquinol biosynthesis
Organism: an organism or community that the file does not name
11 reactions and 2 genes.

1. chorismate hydroxymutase
   2 H+, proton + Chorismate -> Isochorismate  (chloroplast)
   Genes: ATws_4_1G27610

2. chorismate hydroxymutase (reversible)
   Isochorismate -> 2 H+, proton + Chorismate  (chloroplast)
   Genes: ATws_4_1G27610

3. chorismate hydroxymutase
   2 H+, proton + Chorismate -> Isochorismate  (chloroplast)
   Genes: ATws_4_1G67420

4. chorismate hydroxymutase (reversible)
   Isochorismate -> 2 H+, proton + Chorismate  (chloroplast)
   Genes: ATws_4_1G67420

5. O-succinylbenzoate:CoA ligase (AMP-forming)
   Adenosine 5-triphosphate + 3 H+, proton + 2-Succinylbenzoate + CoA -> Adenosine 5-monophosphate + Diphosphate, Pyrophosphate + 2-Succinylbenzoyl-CoA  (chloroplast)
   Note: Imported from aragem model, gpr from Uniprot

6. 4-(2-carboxyphenyl)-4-oxobutanoyl-CoA dehydratase (cyclizing)
   2-Succinylbenzoyl-CoA -> H2O, water + 1,4-Dihydroxy-2-naphthoyl-CoA  (chloroplast)
   Note: Evidence and GPR from Uniprot or BRENDA

7. 1,4-dihydroxy-2-naphthoyl-CoA hydrolase
   H2O, water + 1,4-Dihydroxy-2-naphthoyl-CoA -> 4 H+, proton + 1,4-Dihydroxy-2-naphthoate + CoA  (chloroplast)

8. 1,4-dihydroxy-2-naphthoyl-CoA hydrolase (reversible)
   4 H+, proton + 1,4-Dihydroxy-2-naphthoate + CoA -> H2O, water + 1,4-Dihydroxy-2-naphthoyl-CoA  (chloroplast)

9. 2-succinyl-5-enolpyruvyl-6-hydroxy-3-cyclohexene-1-carboxylate synthase
   alpha-Ketoglutarate, 2-Oxoglutarate + 2 H+, proton + Isochorismate -> 2-Succinyl-5-enolpyruvyl-6-hydroxy-3-cyclohexene-1-carboxylate + CO2, carbon dioxide  (chloroplast)
   Note: Imported from aragem model, gpr from Uniprot

10. 2-succinyl-6-hydroxy-2,4-cyclohexadiene-1-carboxylate synthase
   2-Succinyl-5-enolpyruvyl-6-hydroxy-3-cyclohexene-1-carboxylate -> Pyruvate + H+, proton + (1R,6R)-6-Hydroxy-2-succinylcyclohexa-2,4-diene-1-carboxylate  (chloroplast)
   Note: Imported from aragem model, gpr from Uniprot

11. (1R,6R)-6-hydroxy-2-succinylcyclohexa-2,4-diene-1-carboxylate hydrolyase (2-succinylbenzoate-forming)
   (1R,6R)-6-Hydroxy-2-succinylcyclohexa-2,4-diene-1-carboxylate -> H2O, water + 2-Succinylbenzoate  (chloroplast)
   Note: Imported from aragem model, gpr from Uniprot